Valine, leucine and isoleucine degradation in an organism or community that the file does not name
Subsystem of NT5006 (franciscozorrilla/melanie_screen_GEMs), a genome-scale metabolic model of an organism or community that the file does not name. It holds 3 reactions and 1 gene.
The model file names no subsystems; reactions are grouped by the subsystem or pathway that their identifiers have in BiGG, VMH, KEGG or MetaCyc, so a group may be only a fragment of its pathway.

1. 2-oxoisovalerate dehydrogenase (acylating; 4-methyl-2-oxopentaoate), EC 1.2.1.25
   4-Methyl-2-oxopentanoate + Coenzyme A + Nicotinamide adenine dinucleotide -> CO2 + Nicotinamide adenine dinucleotide - reduced + Isovaleryl-CoA  (cytosol)
   Genes: NZ_CP068170_1_3230

2. 2-oxoisovalerate dehydrogenase (acylating; 3-methyl-2-oxobutanoate), EC 1.2.1.25
   3-Methyl-2-oxobutanoate + Coenzyme A + Nicotinamide adenine dinucleotide -> CO2 + Nicotinamide adenine dinucleotide - reduced + Isobutyryl-CoA  (cytosol)
   Genes: NZ_CP068170_1_3230

3. 2-oxoisovalerate dehydrogenase (acylating; 3-methyl-2-oxopentanoate), EC 1.2.1.25
   (S)-3-Methyl-2-oxopentanoate + Coenzyme A + Nicotinamide adenine dinucleotide -> CO2 + Nicotinamide adenine dinucleotide - reduced + 2-Methylbutanoyl-CoA  (cytosol)
   Genes: NZ_CP068170_1_3230